Pyruvate metabolism in Escherichia coli UMNF18
Subsystem of AGORA2 Escherichia coli UMNF18, a genome-scale metabolic model of Escherichia coli UMNF18, version 2.01. It holds 24 reactions and 36 genes.

1. acetaldehyde dehydrogenase (acetylating) (ACALD), EC 1.2.1.10
   Acetaldehyde + Coenzyme A + Nicotinamide adenine dinucleotide <=> Acetyl-CoA + proton + Nicotinamide adenine dinucleotide - reduced  (cytosol)
   Genes: UMNF18_RS18775 or UMNF18_RS12095

2. Acetyl-CoA:carbon-dioxide ligase (ADP-forming) (ACCOACL), EC 6.4.1.2
   Acetyl-CoA + Carboxybiotin-carboxyl-carrier protein => Holocarboxylase (biotin covalent bound to Lys residue of apoC) + Malonyl-CoA  (cytosol)
   Genes: UMNF18_RS12935 and UMNF18_RS25090

3. Pyruvate-flavodoxin oxidoreductase (EC 1.2.7.-) (POR4), EC 1.2.7.1
   Acetyl-CoA + Carbon dioxide + Reduced ferredoxin <=> Coenzyme A + Oxidized ferredoxin + proton + Pyruvate  (cytosol)
   Genes: UMNF18_RS17800

4. D-Lactate Dehydrogenase (LDH_D), EC 1.1.1.28
   D-lactate + Nicotinamide adenine dinucleotide <=> proton + Nicotinamide adenine dinucleotide - reduced + Pyruvate  (cytosol)
   Genes: UMNF18_RS17790 or UMNF18_RS13920

5. pyruvate formate lyase (PFL), EC 2.3.1.54
   Coenzyme A + Pyruvate => Acetyl-CoA + Formate  (cytosol)
   Genes: (UMNF18_RS21935 or UMNF18_RS08285 or UMNF18_RS04205) or (UMNF18_RS21930 or UMNF18_RS21410 or UMNF18_RS04200)

6. phosphotransacetylase (PTAr), EC 2.3.1.8
   Acetyl-CoA + hydrogenphosphate <=> Acetyl phosphate + Coenzyme A  (cytosol)
   Genes: UMNF18_RS13030

7. acetate kinase (ACKr), EC 2.7.2.1
   Acetate + ATP <=> Acetyl phosphate + ADP  (cytosol)
   Genes: UMNF18_RS16985 or UMNF18_RS08280 or UMNF18_RS13035

8. acylphosphatase (2) (ACYP_2), EC 3.6.1.7
   Acetyl phosphate + Water => Acetate + proton + hydrogenphosphate  (cytosol)
   Genes: UMNF18_RS21080

9. Formate-hydrogen lyase (FHL), EC 1.2.1.2, 1.12.1.2
   Formate + proton => Carbon dioxide + Hydrogen  (cytosol)

10. pyruvate oxidase (POX), EC 1.2.2.2
   Water + Pyruvate + Ubiquinone-8 => Acetate + Carbon dioxide + Ubiquinol-8  (cytosol)
   Genes: UMNF18_RS21605

11. 2-Oxogluterate synthase (AKGS), EC 1.2.4.2, 1.8.1.4, 2.3.1.61
   Carbon dioxide + Nicotinamide adenine dinucleotide - reduced + Succinyl-CoA => 2-Oxoglutarate + Coenzyme A + Nicotinamide adenine dinucleotide  (cytosol)
   Genes: UMNF18_RS22655 or UMNF18_RS22650

12. alcohol dehydrogenase (glycerol) (ALCD19), EC 1.1.1.1
   D-Glyceraldehyde + proton + Nicotinamide adenine dinucleotide - reduced <=> Glycerol + Nicotinamide adenine dinucleotide  (cytosol)
   Genes: UMNF18_RS05975 or UMNF18_RS17355 or UMNF18_RS24565 or UMNF18_RS18775 or UMNF18_RS02410

13. Lactaldehyde Dehydrogenase (LCADi), EC 1.2.1.22
   Water + (S)-lactaldehyde + Nicotinamide adenine dinucleotide => 2 proton + L-lactate + Nicotinamide adenine dinucleotide - reduced  (cytosol)
   Genes: UMNF18_RS05980 or UMNF18_RS17640

14. L-Lactate dehydrogenase, irreversible (L_LACD)
   2 Ferricytochrome c + L-lactate => 2 Ferrocytochrome C + 2 proton + Pyruvate  (cytosol)
   Genes: UMNF18_RS05895

15. L-Lactate dehydrogenase (ubiquinone) (L_LACD2), EC 1.1.2.3
   L-lactate + Ubiquinone-8 => Pyruvate + Ubiquinol-8  (cytosol)
   Genes: UMNF18_RS05895

16. L-Lactate dehydrogenase (menaquinone) (L_LACD3), EC 1.1.2.3
   L-lactate + Menaquinone 8 => Menaquinol 8 + Pyruvate  (cytosol)
   Genes: UMNF18_RS05895

17. Malic Enzyme (NADP) (ME2), EC 1.1.1.40
   L-malate + Nicotinamide adenine dinucleotide phosphate => Carbon dioxide + Nicotinamide adenine dinucleotide phosphate - reduced + Pyruvate  (cytosol)
   Genes: UMNF18_RS12055

18. phosphoenolpyruvate carboxylase, reversible (PPCr), EC 4.1.1.31
   proton + Oxaloacetate + hydrogenphosphate <=> Carbon dioxide + Water + Phosphoenolpyruvate  (cytosol)
   Genes: UMNF18_RS04180

19. Dihydroxyacetone phosphotransferase (DHAPT), EC 2.7.1.121
   glycerone + Phosphoenolpyruvate => Dihydroxyacetone phosphate + Pyruvate  (cytosol)
   Genes: UMNF18_RS18995 or UMNF18_RS18995 or UMNF18_RS18995 or UMNF18_RS18990 or UMNF18_RS18995 or UMNF18_RS18985

20. Methylglyoxal Synthase (MGSA), EC 4.2.3.3
   Dihydroxyacetone phosphate => methylglyoxal + hydrogenphosphate  (cytosol)
   Genes: UMNF18_RS21110

21. Lactoylglutathione Lyase (LGTHL), EC 4.4.1.5
   Reduced glutathione + methylglyoxal => (R)-S-lactoylglutathionate(1-)  (cytosol)
   Genes: UMNF18_RS16650

22. Hydroxyacylglutathione Hydrolase (GLYOX), EC 3.1.2.6
   Water + (R)-S-lactoylglutathionate(1-) => Reduced glutathione + proton + D-lactate  (cytosol)
   Genes: UMNF18_RS24950

23. D-Lactate dehydrogenase irreversible (D_LACD), EC 1.1.2.4, 1.1.2.5
   2 Ferricytochrome c + D-lactate => 2 Ferrocytochrome C + 2 proton + Pyruvate  (cytosol)
   Genes: UMNF18_RS17790 or UMNF18_RS13920

24. D-lactate dehydrogenase (LDH_D2), EC 1.1.2.4
   D-lactate + Ubiquinone-8 => Pyruvate + Ubiquinol-8  (cytosol)
   Genes: UMNF18_RS17790 or UMNF18_RS13920